Cardiolipin Biosynthesis CL(18:2(9Z,12Z)/16:1(9Z)/18:2(9Z,12Z)/18:1(11Z)) (SMP0079489, PW080505)

Organism: Bos taurus
Category: Metabolic
Propagated by homology from PW030168

Summary
Cardiolipin (CL) is an important component of the inner mitochondrial membrane where it constitutes about 20% of the total lipid composition. It is essential for the optimal function of numerous enzymes that are involved in mitochondrial energy metabolism. (Wikipedia) Cardiolipin biosynthesis occurs mainly in the mitochondria, but there also exists an alternative synthesis route for CDP-diacylglycerol that takes place in the endoplasmic reticulum. This second route may supplement this pathway. All membrane-localized enzymes are coloured dark green in the image. First, dihydroxyacetone phosphate (or glycerone phosphate) from glycolysis is used by the cytosolic enzyme glycerol-3-phosphate dehydrogenase [NAD(+)] to synthesize sn-glycerol 3-phosphate. Second, the mitochondrial outer membrane enzyme glycerol-3-phosphate acyltransferase esterifies an acyl-group to the sn-1 position of sn-glycerol 3-phosphate to form 1-acyl-sn-glycerol 3-phosphate (lysophosphatidic acid or LPA). Third, the enzyme 1-acyl-sn-glycerol-3-phosphate acyltransferase converts LPA into phosphatidic acid (PA or 1,2-diacyl-sn-glycerol 3-phosphate) by esterifying an acyl-group to the sn-2 position of the glycerol backbone. PA is then transferred to the inner mitochondrial membrane to continue cardiolipin synthesis. Fourth, magnesium-dependent phosphatidate cytidylyltransferase catalyzes the conversion of PA into CDP-diacylglycerol. Fifth, CDP-diacylglycerol--glycerol-3-phosphate 3-phosphatidyltransferase synthesizes phosphatidylglycerophosphate (PGP). Sixth, phosphatidylglycerophosphatase and protein-tyrosine phosphatase dephosphorylates PGP to form phosphatidylglycerol (PG). Last, cardiolipin synthase catalyzes the synthesis of cardiolipin by transferring a phosphatidyl group from a second CDP-diacylglycerol to PG. It requires a divalent metal cation cofactor.

Proteins
Glycerol-3-phosphate dehydrogenase [NAD(+)], cytoplasmic (GPD1, Q5EA88); Phosphatidate cytidylyltransferase 2 (CDS2, A0JNC1); Dihydroxyacetone phosphate acyltransferase (GNPAT, A4IF87); CDP-diacylglycerol--glycerol-3-phosphate 3-phosphatidyltransferase, mitochondrial (PGS1, Q2KJ28); CRLS1 protein (CRLS1, A5PJS7); Protein tyrosine phosphatase, mitochondrial 1 (PTPMT1, Q2NKZ7); 1-acyl-sn-glycerol-3-phosphate acyltransferase delta (AGPAT4, Q5E9R2)

Metabolites
CDP-DG(18:2(9Z,12Z)/16:1(9Z)); CDP-DG(18:2(9Z,12Z)/18:1(11Z)); CL(18:2(9Z,12Z)/16:1(9Z)/18:2(9Z,12Z)/18:1(11Z)); Coenzyme A; Cytidine monophosphate; Cytidine triphosphate; Dihydroxyacetone phosphate; Glycerol 3-phosphate; Hydrogen Ion; LPA(18:2(9Z,12Z)/0:0); Linoleoyl-CoA; NAD; NADH; PA(18:2(9Z,12Z)/16:1(9Z)); PG(18:2(9Z,12Z)/16:1(9Z)); PGP(18:2(9Z,12Z)/16:1(9Z)); Palmitoleyl-CoA; Phosphate; Pyrophosphate; Water

Reactions and transport
1. NADH + Dihydroxyacetone phosphate + Hydrogen Ion => NAD + Glycerol 3-phosphate; catalysed by Glycerol-3-phosphate dehydrogenase [NAD(+)], cytoplasmic (GPD1)
2. Linoleoyl-CoA + Glycerol 3-phosphate => Coenzyme A + LPA(18:2(9Z,12Z)/0:0); catalysed by Dihydroxyacetone phosphate acyltransferase (GNPAT)
3. LPA(18:2(9Z,12Z)/0:0) + Palmitoleyl-CoA => Coenzyme A + PA(18:2(9Z,12Z)/16:1(9Z)); catalysed by 1-acyl-sn-glycerol-3-phosphate acyltransferase delta (AGPAT4)
4. Transport: PA(18:2(9Z,12Z)/16:1(9Z)) [Mitochondrial Outer Membrane] => PA(18:2(9Z,12Z)/16:1(9Z)) [Mitochondrial Inner Membrane]
5. Cytidine triphosphate + PA(18:2(9Z,12Z)/16:1(9Z)) => CDP-DG(18:2(9Z,12Z)/16:1(9Z)) + Pyrophosphate; catalysed by Phosphatidate cytidylyltransferase 2 (CDS2); EC 2.7.7.41
6. CDP-DG(18:2(9Z,12Z)/16:1(9Z)) + Glycerol 3-phosphate => Cytidine monophosphate + PGP(18:2(9Z,12Z)/16:1(9Z)); catalysed by CDP-diacylglycerol--glycerol-3-phosphate 3-phosphatidyltransferase, mitochondrial (PGS1); EC 2.7.8.5
7. Water + PGP(18:2(9Z,12Z)/16:1(9Z)) => PG(18:2(9Z,12Z)/16:1(9Z)) + Phosphate; catalysed by Protein tyrosine phosphatase, mitochondrial 1 (PTPMT1)
8. CDP-DG(18:2(9Z,12Z)/18:1(11Z)) + PG(18:2(9Z,12Z)/16:1(9Z)) => Cytidine monophosphate + CL(18:2(9Z,12Z)/16:1(9Z)/18:2(9Z,12Z)/18:1(11Z)); catalysed by CRLS1 protein (CRLS1)

Linked pathways
Glycolysis via Dihydroxyacetone phosphate

References
PMID 22409430